A KEGG organism pathway
Organism: Mycolicibacterium moriokaense (Prokaryotes > Bacteria > Actinomycetota > Mycolicibacterium) (part 2 of 10)
Derived from the reference map by orthology, which does not show that the pathway is active here.

[Reaction sequence 4]
Step 7: Succinyl-CoA <=> Succinate. ATP + Succinate + CoA <=> ADP + Orthophosphate + Succinyl-CoA (R00405, EC 6.2.1.5). Catalysed by succinyl-CoA synthetase alpha subunit: sucD (MMOR_16200); succinyl-CoA synthetase beta subunit: sucC (MMOR_16190).
Step 8: Succinate <=> Fumarate. Quinone + Succinate <=> Hydroquinone + Fumarate (R02164, EC 1.3.5.1). Catalysed by succinate dehydrogenase flavoprotein subunit: sdhA_1 (MMOR_01710), sdhA_2 (MMOR_51990); succinate dehydrogenase iron-sulfur subunit: MMOR_01720, sdhB (MMOR_52000); succinate dehydrogenase cytochrome b subunit: sdhC (MMOR_51970); succinate dehydrogenase membrane anchor subunit: MMOR_51980.
Step 9: Fumarate <=> (S)-Malate. (S)-Malate <=> Fumarate + H2O (R01082, EC 4.2.1.2). Catalysed by fumarate hydratase, class II: fumC (MMOR_18210).
Step 10: (S)-Malate <=> Oxaloacetate. (S)-Malate + NAD+ <=> Oxaloacetate + NADH + H+ (R00342, EC 1.1.1.37). Catalysed by malate dehydrogenase: mdh (MMOR_21140).

[Reaction sequence 5 (genes listed for only part of it)]
Step 1: GTP <=> Formamidopyrimidine nucleoside triphosphate. GTP + H2O <=> Formamidopyrimidine nucleoside triphosphate (R00428, EC 3.5.4.16). Catalysed by GTP cyclohydrolase IA: folE_1 (MMOR_07880), folE_2 (MMOR_11250).
Step 2: Formamidopyrimidine nucleoside triphosphate <=> 2,5-Diaminopyrimidine nucleoside triphosphate. Formamidopyrimidine nucleoside triphosphate + H2O <=> 2,5-Diaminopyrimidine nucleoside triphosphate + Formate (R05046, EC 3.5.4.16). Catalysed by GTP cyclohydrolase IA: folE_1, folE_2.
Step 3: 2,5-Diaminopyrimidine nucleoside triphosphate <=> 2,5-Diamino-6-(5'-triphosphoryl-3',4'-trihydroxy-2'-oxopentyl)-amino-4-oxopyrimidine (R05048, EC 3.5.4.16). Catalysed by GTP cyclohydrolase IA: folE_1, folE_2.
Step 4: 2,5-Diamino-6-(5'-triphosphoryl-3',4'-trihydroxy-2'-oxopentyl)-amino-4-oxopyrimidine <=> 7,8-Dihydroneopterin 3'-triphosphate. 7,8-Dihydroneopterin 3'-triphosphate + H2O <=> 2,5-Diamino-6-(5'-triphosphoryl-3',4'-trihydroxy-2'-oxopentyl)-amino-4-oxopyrimidine (R04639, EC 3.5.4.16). Catalysed by GTP cyclohydrolase IA: folE_1, folE_2.
Step 5: 7,8-Dihydroneopterin 3'-triphosphate <=> Dihydroneopterin phosphate. Reaction R04638. No gene is listed for this step.
Step 6: Dihydroneopterin phosphate <=> 7,8-Dihydroneopterin. Reaction R04621. No gene is listed for this step.
- Alternative to steps 5-6: 7,8-Dihydroneopterin 3'-triphosphate <=> 7,8-Dihydroneopterin. 7,8-Dihydroneopterin 3'-triphosphate + 3 H2O <=> 7,8-Dihydroneopterin + 3 Orthophosphate (R04620, EC 3.1.3.1). Catalysed by alkaline phosphatase: MMOR_44450.
Step 7: 7,8-Dihydroneopterin <=> 6-(Hydroxymethyl)-7,8-dihydropterin. 7,8-Dihydroneopterin <=> Glycolaldehyde + 6-(Hydroxymethyl)-7,8-dihydropterin (R03504, EC 4.1.2.25). Catalysed by 7,8-dihydroneopterin aldolase/epimerase/oxygenase: folB (MMOR_11270).
Step 8: 6-(Hydroxymethyl)-7,8-dihydropterin <=> 6-Hydroxymethyl-7,8-dihydropterin diphosphate. ATP + 6-(Hydroxymethyl)-7,8-dihydropterin <=> AMP + 6-Hydroxymethyl-7,8-dihydropterin diphosphate (R03503, EC 2.7.6.3). Catalysed by 2-amino-4-hydroxy-6-hydroxymethyldihydropteridine diphosphokinase: folK (MMOR_11280).
Step 9: From the product of step 7: 6-(Hydroxymethyl)-7,8-dihydropterin <=> Dihydropteroate. 6-(Hydroxymethyl)-7,8-dihydropterin + 4-Aminobenzoate <=> Dihydropteroate + H2O (R03066, EC 2.5.1.15). Catalysed by dihydropteroate synthase: folP_1 (MMOR_11260), folP_2 (MMOR_20800).
Step 10: From the product of step 8: 6-Hydroxymethyl-7,8-dihydropterin diphosphate <=> Dihydropteroate. 6-Hydroxymethyl-7,8-dihydropterin diphosphate + 4-Aminobenzoate <=> Diphosphate + Dihydropteroate (R03067, EC 2.5.1.15). Catalysed by dihydropteroate synthase: folP_1, folP_2.
Step 11: Dihydropteroate <=> Dihydrofolate. ATP + Dihydropteroate + L-Glutamate <=> ADP + Orthophosphate + Dihydrofolate (R02237, EC 6.3.2.12, 6.3.2.17). Catalysed by dihydrofolate synthase / folylpolyglutamate synthase: folC (MMOR_26280).
Step 12: Dihydrofolate <=> Tetrahydrofolate. Tetrahydrofolate + NAD+ <=> Dihydrofolate + NADH + H+ (R00936, EC 1.5.1.3). Catalysed by dihydrofolate reductase: folA (MMOR_40760). Alternatively: Tetrahydrofolate + NADP+ <=> Dihydrofolate + NADPH + H+ (R00939, EC 1.5.1.3). Catalysed by dihydrofolate reductase: folA.

[Reaction sequence 6]
Step 1: 5-Phospho-alpha-D-ribose 1-diphosphate + L-Glutamine <=> 5-Phosphoribosylamine. 5-Phosphoribosylamine + Diphosphate + L-Glutamate <=> L-Glutamine + 5-Phospho-alpha-D-ribose 1-diphosphate + H2O (R01072, EC 2.4.2.14). Catalysed by amidophosphoribosyltransferase: purF (MMOR_13640).
Step 2: 5-Phosphoribosylamine <=> 5'-Phosphoribosylglycinamide. ATP + 5-Phosphoribosylamine + Glycine <=> ADP + Orthophosphate + 5'-Phosphoribosylglycinamide (R04144, EC 6.3.4.13). Catalysed by phosphoribosylamine---glycine ligase: purD (MMOR_13300).
Step 3: 5'-Phosphoribosylglycinamide <=> 5'-Phosphoribosyl-N-formylglycinamide. 10-Formyltetrahydrofolate + 5'-Phosphoribosylglycinamide <=> Tetrahydrofolate + 5'-Phosphoribosyl-N-formylglycinamide (R04325, EC 2.1.2.2). Catalysed by phosphoribosylglycinamide formyltransferase 1: purN (MMOR_16290). Alternatively: Formate + ATP + 5'-Phosphoribosylglycinamide <=> ADP + Orthophosphate + 5'-Phosphoribosyl-N-formylglycinamide (R06974, EC 6.3.1.21). Catalysed by phosphoribosylglycinamide formyltransferase 2: purT (MMOR_60180).
Step 4: 5'-Phosphoribosyl-N-formylglycinamide <=> 2-(Formamido)-N1-(5'-phosphoribosyl)acetamidine. ATP + 5'-Phosphoribosyl-N-formylglycinamide + L-Glutamine + H2O <=> ADP + Orthophosphate + 2-(Formamido)-N1-(5'-phosphoribosyl)acetamidine + L-Glutamate (R04463, EC 6.3.5.3). Catalysed by phosphoribosylformylglycinamidine synthase subunit PurS: purS (MMOR_13490); phosphoribosylformylglycinamidine synthase subunit PurQ / glutaminase: purQ (MMOR_13500); phosphoribosylformylglycinamidine synthase subunit PurL: purL (MMOR_13580).
Step 5: 2-(Formamido)-N1-(5'-phosphoribosyl)acetamidine <=> Aminoimidazole ribotide. ATP + 2-(Formamido)-N1-(5'-phosphoribosyl)acetamidine <=> ADP + Orthophosphate + Aminoimidazole ribotide (R04208, EC 6.3.3.1). Catalysed by phosphoribosylformylglycinamidine cyclo-ligase: purM (MMOR_13730).
Step 6: Aminoimidazole ribotide <=> 5-Carboxyamino-1-(5-phospho-D-ribosyl)imidazole. ATP + Aminoimidazole ribotide + HCO3- <=> ADP + Orthophosphate + 5-Carboxyamino-1-(5-phospho-D-ribosyl)imidazole (R07404, EC 6.3.4.18). Catalysed by 5-(carboxyamino)imidazole ribonucleotide synthase: purK (MMOR_51320).
Step 7: 5-Carboxyamino-1-(5-phospho-D-ribosyl)imidazole <=> 1-(5-Phospho-D-ribosyl)-5-amino-4-imidazolecarboxylate (R07405, EC 5.4.99.18). Catalysed by 5-(carboxyamino)imidazole ribonucleotide mutase: purE (MMOR_51310).
Step 8: 1-(5-Phospho-D-ribosyl)-5-amino-4-imidazolecarboxylate <=> 1-(5'-Phosphoribosyl)-5-amino-4-(N-succinocarboxamide)-imidazole. ATP + 1-(5-Phospho-D-ribosyl)-5-amino-4-imidazolecarboxylate + L-Aspartate <=> ADP + Orthophosphate + 1-(5'-Phosphoribosyl)-5-amino-4-(N-succinocarboxamide)-imidazole (R04591, EC 6.3.2.6). Catalysed by phosphoribosylaminoimidazole-succinocarboxamide synthase: purC (MMOR_13400).
Step 9: 1-(5'-Phosphoribosyl)-5-amino-4-(N-succinocarboxamide)-imidazole <=> 1-(5'-Phosphoribosyl)-5-amino-4-imidazolecarboxamide. 1-(5'-Phosphoribosyl)-5-amino-4-(N-succinocarboxamide)-imidazole <=> Fumarate + 1-(5'-Phosphoribosyl)-5-amino-4-imidazolecarboxamide (R04559, EC 4.3.2.2). Catalysed by adenylosuccinate lyase: purB (MMOR_13350).
Step 10: 1-(5'-Phosphoribosyl)-5-amino-4-imidazolecarboxamide <=> 1-(5'-Phosphoribosyl)-5-formamido-4-imidazolecarboxamide. 10-Formyltetrahydrofolate + 1-(5'-Phosphoribosyl)-5-amino-4-imidazolecarboxamide <=> Tetrahydrofolate + 1-(5'-Phosphoribosyl)-5-formamido-4-imidazolecarboxamide (R04560, EC 2.1.2.3). Catalysed by phosphoribosylaminoimidazolecarboxamide formyltransferase / IMP cyclohydrolase: purH (MMOR_16300).
Step 11: 1-(5'-Phosphoribosyl)-5-formamido-4-imidazolecarboxamide <=> IMP. IMP + H2O <=> 1-(5'-Phosphoribosyl)-5-formamido-4-imidazolecarboxamide (R01127, EC 3.5.4.10). Catalysed by phosphoribosylaminoimidazolecarboxamide formyltransferase / IMP cyclohydrolase: purH.

[Reaction sequence 7]
Step 1: beta-D-Glucose 6-phosphate <=> D-Glucono-1,5-lactone 6-phosphate. beta-D-Glucose 6-phosphate + NADP+ <=> D-Glucono-1,5-lactone 6-phosphate + NADPH + H+ (R02736, EC 1.1.1.363, 1.1.1.49). Catalysed by glucose-6-phosphate 1-dehydrogenase: zwf1 (MMOR_17180), zwf_1 (MMOR_37680), zwf_2 (MMOR_53910). Alternatively: beta-D-Glucose 6-phosphate + NAD+ <=> D-Glucono-1,5-lactone 6-phosphate + NADH + H+ (R10907, EC 1.1.1.363). Catalysed by glucose-6-phosphate 1-dehydrogenase: zwf1, zwf_1, zwf_2.
Step 2: D-Glucono-1,5-lactone 6-phosphate <=> 6-Phospho-D-gluconate. D-Glucono-1,5-lactone 6-phosphate + H2O <=> 6-Phospho-D-gluconate (R02035, EC 3.1.1.31). Catalysed by 6-phosphogluconolactonase: pgl (MMOR_37700).
Step 3: 6-Phospho-D-gluconate <=> D-Ribulose 5-phosphate. 6-Phospho-D-gluconate + NADP+ <=> D-Ribulose 5-phosphate + CO2 + NADPH + H+ (R01528, EC 1.1.1.44). Catalysed by 6-phosphogluconate dehydrogenase: MMOR_04550, MMOR_17170, gnd (MMOR_33070). Alternatively: 6-Phospho-D-gluconate + NAD+ <=> D-Ribulose 5-phosphate + CO2 + NADH + H+ (R10221, EC 1.1.1.343). Catalysed by 6-phosphogluconate dehydrogenase: MMOR_04550, MMOR_17170, gnd.
Step 4: D-Ribulose 5-phosphate <=> D-Xylulose 5-phosphate. Reaction R01529 (rpe_1, rpe_2), as in step 13 of reaction sequence 3.
Step 5: From the product of step 3: D-Ribulose 5-phosphate <=> D-Ribose 5-phosphate. Reaction R01056 (rpiB), as in step 12 of reaction sequence 3.
Step 6: D-Ribose 5-phosphate + D-Xylulose 5-phosphate <=> Sedoheptulose 7-phosphate + D-Glyceraldehyde 3-phosphate. Reaction R01641 (MMOR_24570, MMOR_24580, MMOR_25260, tkt), as in step 11 of reaction sequence 3.
Step 7: Sedoheptulose 7-phosphate + D-Glyceraldehyde 3-phosphate <=> D-Erythrose 4-phosphate + D-Fructose 6-phosphate. Reaction R08575 (tal), as in step 9 of reaction sequence 3.
Step 8: D-Erythrose 4-phosphate + D-Xylulose 5-phosphate <=> D-Fructose 6-phosphate + D-Glyceraldehyde 3-phosphate. Reaction R01067 (MMOR_24570, MMOR_24580, MMOR_25260, tkt), as in step 7 of reaction sequence 3.
Step 9: D-Fructose 6-phosphate <=> alpha-D-Glucose 6-phosphate. alpha-D-Glucose 6-phosphate <=> D-Fructose 6-phosphate (R13199, EC 5.3.1.9). Catalysed by glucose-6-phosphate isomerase: pgi (MMOR_16120).
Step 10: alpha-D-Glucose 6-phosphate <=> beta-D-Glucose 6-phosphate (R02739, EC 5.3.1.9). Catalysed by glucose-6-phosphate isomerase: pgi.

[Reaction sequence 8]
Step 1: Pyruvate <=> (S)-2-Acetolactate. (S)-2-Acetolactate + CO2 <=> 2 Pyruvate (R00226, EC 2.2.1.6). Catalysed by acetolactate synthase I/II/III large subunit: MMOR_15460, ilvB (MMOR_43760), MMOR_53610; acetolactate synthase I/III small subunit: ilvH (MMOR_43750).
Step 2: (S)-2-Acetolactate <=> 3-Hydroxy-3-methyl-2-oxobutanoic acid (R05071, EC 1.1.1.86). Catalysed by ketol-acid reductoisomerase: ilvC (MMOR_43740).
Step 3: 3-Hydroxy-3-methyl-2-oxobutanoic acid => (R)-2,3-Dihydroxy-3-methylbutanoate. (R)-2,3-Dihydroxy-3-methylbutanoate + NADP+ <=> 3-Hydroxy-3-methyl-2-oxobutanoic acid + NADPH + H+ (R04440, EC 1.1.1.86). Catalysed by ketol-acid reductoisomerase: ilvC.
- Alternative to steps 2-3: (S)-2-Acetolactate => (R)-2,3-Dihydroxy-3-methylbutanoate. (R)-2,3-Dihydroxy-3-methylbutanoate + NADP+ <=> (S)-2-Acetolactate + NADPH + H+ (R04439, EC 1.1.1.86). Catalysed by ketol-acid reductoisomerase: ilvC.
Step 4: (R)-2,3-Dihydroxy-3-methylbutanoate <=> 3-Methyl-2-oxobutanoic acid. (R)-2,3-Dihydroxy-3-methylbutanoate <=> 3-Methyl-2-oxobutanoic acid + H2O (R04441, EC 4.2.1.9). Catalysed by dihydroxy-acid dehydratase: ilvD (MMOR_02430).
Step 5: 3-Methyl-2-oxobutanoic acid <=> L-Valine. L-Valine + 2-Oxoglutarate <=> 3-Methyl-2-oxobutanoic acid + L-Glutamate (R01214, EC 2.6.1.42). Catalysed by branched-chain amino acid aminotransferase: ilvE_1 (MMOR_30130), ilvE_2 (MMOR_48710).
Step 6: New starting compound: 2-Oxobutanoate <=> (S)-2-Aceto-2-hydroxybutanoate. Pyruvate + 2-Oxobutanoate <=> (S)-2-Aceto-2-hydroxybutanoate + CO2 (R08648, EC 2.2.1.6). Catalysed by acetolactate synthase I/II/III large subunit: MMOR_15460, ilvB, MMOR_53610; acetolactate synthase I/III small subunit: ilvH.
Step 7: (S)-2-Aceto-2-hydroxybutanoate <=> (R)-3-Hydroxy-3-methyl-2-oxopentanoate (R05069, EC 1.1.1.86). Catalysed by ketol-acid reductoisomerase: ilvC.
Step 8: (R)-3-Hydroxy-3-methyl-2-oxopentanoate => (R)-2,3-Dihydroxy-3-methylpentanoate. (R)-2,3-Dihydroxy-3-methylpentanoate + NADP+ <=> (R)-3-Hydroxy-3-methyl-2-oxopentanoate + NADPH + H+ (R05068, EC 1.1.1.86). Catalysed by ketol-acid reductoisomerase: ilvC.
Step 9: (R)-2,3-Dihydroxy-3-methylpentanoate <=> (S)-3-Methyl-2-oxopentanoic acid. (R)-2,3-Dihydroxy-3-methylpentanoate <=> (S)-3-Methyl-2-oxopentanoic acid + H2O (R05070, EC 4.2.1.9). Catalysed by dihydroxy-acid dehydratase: ilvD.
Step 10: (S)-3-Methyl-2-oxopentanoic acid <=> L-Isoleucine. L-Isoleucine + 2-Oxoglutarate <=> (S)-3-Methyl-2-oxopentanoic acid + L-Glutamate (R02199, EC 2.6.1.42). Catalysed by branched-chain amino acid aminotransferase: ilvE_1, ilvE_2.

[Reaction sequence 9]
Step 1: alpha-D-Glucose <=> alpha-D-Glucose 6-phosphate. ATP + alpha-D-Glucose <=> ADP + alpha-D-Glucose 6-phosphate (R01786, EC 2.7.1.2). Catalysed by glucokinase: MMOR_54670. Alternatively: Polyphosphate + alpha-D-Glucose <=> Polyphosphate + alpha-D-Glucose 6-phosphate (R02189, EC 2.7.1.63). Catalysed by polyphosphate glucokinase: MMOR_40000.
Step 2: alpha-D-Glucose 6-phosphate <=> D-Fructose 6-phosphate. Reaction R13199 (pgi), as in step 9 of reaction sequence 7.
Step 3: D-Fructose 6-phosphate <=> D-Fructose 1,6-bisphosphate. ATP + D-Fructose 6-phosphate <=> ADP + D-Fructose 1,6-bisphosphate (R00756, EC 2.7.1.11). Catalysed by 6-phosphofructokinase 2: pfkB (MMOR_48390); ATP-dependent phosphofructokinase / diphosphate-dependent phosphofructokinase: pfkA (MMOR_43810).
Step 4: D-Fructose 1,6-bisphosphate <=> Glycerone phosphate + D-Glyceraldehyde 3-phosphate. Reaction R01068 (fbaB, MMOR_31310, fbaA), as in step 5 of reaction sequence 3.
Step 5: Glycerone phosphate <=> D-Glyceraldehyde 3-phosphate. Reaction R01015 (tpiA), as in step 4 of reaction sequence 3.
Step 6: D-Glyceraldehyde 3-phosphate <=> 3-Phospho-D-glyceroyl phosphate. Reaction R01061 (gapA), as in step 3 of reaction sequence 3.
Step 7: 3-Phospho-D-glyceroyl phosphate <=> 3-Phospho-D-glycerate. Reaction R01512 (pgk), as in step 2 of reaction sequence 3.
Step 8: 3-Phospho-D-glycerate <=> 2-Phospho-D-glycerate. 2-Phospho-D-glycerate <=> 3-Phospho-D-glycerate (R01518, EC 5.4.2.11). Catalysed by 2,3-bisphosphoglycerate-dependent phosphoglycerate mutase: gpmA (MMOR_58070).
Step 9: 2-Phospho-D-glycerate <=> Phosphoenolpyruvate. 2-Phospho-D-glycerate <=> Phosphoenolpyruvate + H2O (R00658, EC 4.2.1.11). Catalysed by enolase 1/2/3: eno (MMOR_17110).
Step 10: Phosphoenolpyruvate <=> Pyruvate. ATP + Pyruvate <=> ADP + Phosphoenolpyruvate (R00200, EC 2.7.1.40). Catalysed by pyruvate kinase: pyk (MMOR_30850).

[Reaction sequence 10]
Step 1: 5-Phospho-alpha-D-ribose 1-diphosphate <=> 1-(5-Phospho-D-ribosyl)-ATP. 1-(5-Phospho-D-ribosyl)-ATP + Diphosphate <=> ATP + 5-Phospho-alpha-D-ribose 1-diphosphate (R01071, EC 2.4.2.17). Catalysed by ATP phosphoribosyltransferase: hisG (MMOR_36140).
Step 2: 1-(5-Phospho-D-ribosyl)-ATP <=> Phosphoribosyl-AMP. 1-(5-Phospho-D-ribosyl)-ATP + H2O <=> Phosphoribosyl-AMP + Diphosphate (R04035, EC 3.6.1.31). Catalysed by phosphoribosyl-ATP pyrophosphohydrolase: hisE (MMOR_36150).
Step 3: Phosphoribosyl-AMP <=> 5-(5-Phospho-D-ribosylaminoformimino)-1-(5-phosphoribosyl)-imidazole-4-carboxamide. Phosphoribosyl-AMP + H2O <=> 5-(5-Phospho-D-ribosylaminoformimino)-1-(5-phosphoribosyl)-imidazole-4-carboxamide (R04037, EC 3.5.4.19). Catalysed by phosphoribosyl-AMP cyclohydrolase: hisI (MMOR_36600).
Step 4: 5-(5-Phospho-D-ribosylaminoformimino)-1-(5-phosphoribosyl)-imidazole-4-carboxamide <=> N-(5'-Phospho-D-1'-ribulosylformimino)-5-amino-1-(5''-phospho-D-ribosyl)-4-imidazolecarboxamide (R04640, EC 5.3.1.16). Catalysed by phosphoribosyl isomerase A: priA_1 (MMOR_36630).
Step 5: N-(5'-Phospho-D-1'-ribulosylformimino)-5-amino-1-(5''-phospho-D-ribosyl)-4-imidazolecarboxamide <=> D-erythro-1-(Imidazol-4-yl)glycerol 3-phosphate. N-(5'-Phospho-D-1'-ribulosylformimino)-5-amino-1-(5''-phospho-D-ribosyl)-4-imidazolecarboxamide + L-Glutamine <=> D-erythro-1-(Imidazol-4-yl)glycerol 3-phosphate + 1-(5'-Phosphoribosyl)-5-amino-4-imidazolecarboxamide + L-Glutamate (R04558, EC 4.3.2.10). Catalysed by imidazole glycerol-phosphate synthase subunit HisF: hisF (MMOR_36610); imidazole glycerol-phosphate synthase subunit HisH: hisH (MMOR_36640).
Step 6: D-erythro-1-(Imidazol-4-yl)glycerol 3-phosphate <=> 3-(Imidazol-4-yl)-2-oxopropyl phosphate. D-erythro-1-(Imidazol-4-yl)glycerol 3-phosphate <=> 3-(Imidazol-4-yl)-2-oxopropyl phosphate + H2O (R03457, EC 4.2.1.19). Catalysed by imidazoleglycerol-phosphate dehydratase: hisB (MMOR_36650).
Step 7: 3-(Imidazol-4-yl)-2-oxopropyl phosphate <=> L-Histidinol phosphate. L-Histidinol phosphate + 2-Oxoglutarate <=> 3-(Imidazol-4-yl)-2-oxopropyl phosphate + L-Glutamate (R03243, EC 2.6.1.9). Catalysed by histidinol-phosphate aminotransferase: pat (MMOR_08140), MMOR_29760, hisC (MMOR_36660), MMOR_53580.
Step 8: L-Histidinol phosphate <=> L-Histidinol. L-Histidinol phosphate + H2O <=> L-Histidinol + Orthophosphate (R03013, EC 3.1.3.15). Catalysed by histidinol-phosphatase: MMOR_49230.
Step 9: L-Histidinol <=> L-Histidinal. L-Histidinol + NAD+ <=> L-Histidinal + NADH + H+ (R03012, EC 1.1.1.23). Catalysed by histidinol dehydrogenase: hisD (MMOR_36670).
Step 10: L-Histidinal <=> L-Histidine. L-Histidinal + H2O + NAD+ <=> L-Histidine + NADH + H+ (R01163, EC 1.1.1.23). Catalysed by histidinol dehydrogenase: hisD.

[Reaction sequence 11]
Step 1: L-Aspartate <=> 4-Phospho-L-aspartate. ATP + L-Aspartate <=> ADP + 4-Phospho-L-aspartate (R00480, EC 2.7.2.4). Catalysed by aspartate kinase: ask (MMOR_09150).
Step 2: 4-Phospho-L-aspartate <=> L-Aspartate 4-semialdehyde. L-Aspartate 4-semialdehyde + Orthophosphate + NADP+ <=> 4-Phospho-L-aspartate + NADPH + H+ (R02291, EC 1.2.1.11). Catalysed by aspartate-semialdehyde dehydrogenase: asd (MMOR_09160).
Step 3: L-Aspartate 4-semialdehyde <=> (2S,4S)-4-Hydroxy-2,3,4,5-tetrahydrodipicolinate. L-Aspartate 4-semialdehyde + Pyruvate <=> (2S,4S)-4-Hydroxy-2,3,4,5-tetrahydrodipicolinate + H2O (R10147, EC 4.3.3.7). Catalysed by 4-hydroxy-tetrahydrodipicolinate synthase: dapA (MMOR_40710), MMOR_45010.
Step 4: (2S,4S)-4-Hydroxy-2,3,4,5-tetrahydrodipicolinate <=> 2,3,4,5-Tetrahydrodipicolinate. 2,3,4,5-Tetrahydrodipicolinate + NAD+ + H2O <=> (2S,4S)-4-Hydroxy-2,3,4,5-tetrahydrodipicolinate + NADH + H+ (R04198, EC 1.17.1.8). Catalysed by 4-hydroxy-tetrahydrodipicolinate reductase: dapB_6 (MMOR_40840), dapB_7 (MMOR_45290). Alternatively: 2,3,4,5-Tetrahydrodipicolinate + NADP+ + H2O <=> (2S,4S)-4-Hydroxy-2,3,4,5-tetrahydrodipicolinate + NADPH + H+ (R04199, EC 1.17.1.8). Catalysed by 4-hydroxy-tetrahydrodipicolinate reductase: dapB_6, dapB_7.
Step 5: 2,3,4,5-Tetrahydrodipicolinate <=> N-Succinyl-2-L-amino-6-oxoheptanedioate. Succinyl-CoA + 2,3,4,5-Tetrahydrodipicolinate + H2O <=> CoA + N-Succinyl-2-L-amino-6-oxoheptanedioate (R04365, EC 2.3.1.117). Catalysed by 2,3,4,5-tetrahydropyridine-2,6-dicarboxylate N-succinyltransferase: dapD (MMOR_20710).
Step 6: N-Succinyl-2-L-amino-6-oxoheptanedioate <=> N-Succinyl-LL-2,6-diaminoheptanedioate. N-Succinyl-LL-2,6-diaminoheptanedioate + 2-Oxoglutarate <=> N-Succinyl-2-L-amino-6-oxoheptanedioate + L-Glutamate (R04475, EC 2.6.1.17). Catalysed by acetylornithine/N-succinyldiaminopimelate aminotransferase: argD (MMOR_31620); N-succinyldiaminopimelate aminotransferase: MMOR_14360.
Step 7: N-Succinyl-LL-2,6-diaminoheptanedioate <=> LL-2,6-Diaminoheptanedioate. N-Succinyl-LL-2,6-diaminoheptanedioate + H2O <=> Succinate + LL-2,6-Diaminoheptanedioate (R02734, EC 3.5.1.18). Catalysed by succinyl-diaminopimelate desuccinylase: dapE (MMOR_20730), MMOR_21290.
Step 8: LL-2,6-Diaminoheptanedioate <=> meso-2,6-Diaminoheptanedioate (R02735, EC 5.1.1.7). Catalysed by diaminopimelate epimerase: dapF (MMOR_40270).
Step 9: meso-2,6-Diaminoheptanedioate <=> L-Lysine. meso-2,6-Diaminoheptanedioate <=> L-Lysine + CO2 (R00451, EC 4.1.1.20). Catalysed by diaminopimelate decarboxylase: MMOR_17320, lysA_1 (MMOR_22070), lysA_2 (MMOR_32660).

[Reaction sequence 12]
Step 1: Cob(II)yrinate a,c diamide <=> Adenosyl cobyrinate a,c diamide. 2 ATP + 2 Cob(II)yrinate a,c diamide + [Reduced NADPH---hemoprotein reductase] <=> 2 Triphosphate + 2 Adenosyl cobyrinate a,c diamide + [Oxidized NADPH---hemoprotein reductase] (R12184, EC 2.5.1.17). Catalysed by cob(I)alamin adenosyltransferase: MMOR_22290; cob(I)alamin adenosyltransferase: cobO (MMOR_41230).
Step 2: Adenosyl cobyrinate a,c diamide <=> Adenosyl cobyrinate hexaamide. Adenosyl cobyrinate a,c diamide + 4 L-Glutamine + 4 ATP + 4 H2O <=> Adenosyl cobyrinate hexaamide + 4 L-Glutamate + 4 Orthophosphate + 4 ADP (R05225, EC 6.3.5.10). Catalysed by adenosylcobyric acid synthase: cobQ (MMOR_41450).
Step 3: Adenosyl cobyrinate hexaamide <=> Adenosyl cobinamide. ATP + Adenosyl cobyrinate hexaamide + (R)-1-Aminopropan-2-ol <=> ADP + Orthophosphate + Adenosyl cobinamide (R07302, EC 6.3.1.10). Catalysed by adenosylcobinamide-phosphate synthase: cobD (MMOR_29720).
Step 4: Adenosyl cobinamide <=> Adenosyl cobinamide phosphate. Adenosyl cobinamide + ATP <=> Adenosyl cobinamide phosphate + ADP (R05221, EC 2.7.1.156). Catalysed by adenosylcobinamide kinase / adenosylcobinamide-phosphate guanylyltransferase: cobU (MMOR_30170). Alternatively: Adenosyl cobinamide + GTP <=> Adenosyl cobinamide phosphate + GDP (R06558, EC 2.7.1.156). Catalysed by adenosylcobinamide kinase / adenosylcobinamide-phosphate guanylyltransferase: cobU.
- Alternative to steps 3-4: Adenosyl cobyrinate hexaamide <=> Adenosyl cobinamide phosphate. Adenosyl cobyrinate hexaamide + D-1-Aminopropan-2-ol O-phosphate + ATP <=> Adenosyl cobinamide phosphate + ADP + Orthophosphate (R06529, EC 6.3.1.10). Catalysed by adenosylcobinamide-phosphate synthase: cobD.
Step 5: Adenosyl cobinamide phosphate <=> Adenosine-GDP-cobinamide. Adenosyl cobinamide phosphate + GTP <=> Adenosine-GDP-cobinamide + Diphosphate (R05222, EC 2.7.7.62). Catalysed by adenosylcobinamide kinase / adenosylcobinamide-phosphate guanylyltransferase: cobU.
Step 6: New starting compound: Dimethylbenzimidazole <=> N1-(5-Phospho-alpha-D-ribosyl)-5,6-dimethylbenzimidazole. Nicotinate D-ribonucleotide + Dimethylbenzimidazole <=> Nicotinate + N1-(5-Phospho-alpha-D-ribosyl)-5,6-dimethylbenzimidazole + H+ (R04148, EC 2.4.2.21). Catalysed by nicotinate-nucleotide--dimethylbenzimidazole phosphoribosyltransferase: cobT (MMOR_30160).
Step 7: N1-(5-Phospho-alpha-D-ribosyl)-5,6-dimethylbenzimidazole <=> alpha-Ribazole. N1-(5-Phospho-alpha-D-ribosyl)-5,6-dimethylbenzimidazole + H2O <=> alpha-Ribazole + Orthophosphate (R04594, EC 3.1.3.73). Catalysed by ribonuclease H / adenosylcobalamin/alpha-ribazole phosphatase: MMOR_29790.
Step 8: Adenosine-GDP-cobinamide + alpha-Ribazole <=> Cobamide coenzyme. Cobamide coenzyme + GMP <=> Adenosine-GDP-cobinamide + alpha-Ribazole (R05223, EC 2.7.8.26). Catalysed by adenosylcobinamide-GDP ribazoletransferase: cobS (MMOR_30150).

[Reaction sequence 13]
Step 1: L-Leucine <=> 4-Methyl-2-oxopentanoate. L-Leucine + 2-Oxoglutarate <=> 4-Methyl-2-oxopentanoate + L-Glutamate (R01090, EC 2.6.1.42). Catalysed by branched-chain amino acid aminotransferase: ilvE_1, ilvE_2.
Step 2: 4-Methyl-2-oxopentanoate + Enzyme N6-(lipoyl)lysine => [Dihydrolipoyllysine-residue (2-methylpropanoyl)transferase] S-(3-methylbutanoyl)dihydrolipoyllysine. 4-Methyl-2-oxopentanoate + Thiamin diphosphate <=> 3-Methyl-1-hydroxybutyl-ThPP + CO2 (R07601, EC 1.2.4.4). Catalysed by 2-oxoisovalerate dehydrogenase E1 component subunit alpha: MMOR_24730; 2-oxoisovalerate dehydrogenase E1 component subunit beta: MMOR_24740; 2-oxoisovalerate dehydrogenase E1 component: bkdA_1 (MMOR_05050), bkdA_2 (MMOR_18970), MMOR_42630. Then: 3-Methyl-1-hydroxybutyl-ThPP + Enzyme N6-(lipoyl)lysine <=> [Dihydrolipoyllysine-residue (2-methylpropanoyl)transferase] S-(3-methylbutanoyl)dihydrolipoyllysine + Thiamin diphosphate (R07602, EC 1.2.4.4). Catalysed by 2-oxoisovalerate dehydrogenase E1 component subunit alpha: MMOR_24730; 2-oxoisovalerate dehydrogenase E1 component subunit beta: MMOR_24740; 2-oxoisovalerate dehydrogenase E1 component: bkdA_1, bkdA_2, MMOR_42630.
Step 3: [Dihydrolipoyllysine-residue (2-methylpropanoyl)transferase] S-(3-methylbutanoyl)dihydrolipoyllysine <=> 3-Methylbutanoyl-CoA + Enzyme N6-(dihydrolipoyl)lysine. 3-Methylbutanoyl-CoA + Enzyme N6-(dihydrolipoyl)lysine <=> CoA + [Dihydrolipoyllysine-residue (2-methylpropanoyl)transferase] S-(3-methylbutanoyl)dihydrolipoyllysine (R04097, EC 2.3.1.168). Catalysed by 2-oxoisovalerate dehydrogenase E2 component (dihydrolipoyl transacylase): MMOR_24750.
Step 4: Enzyme N6-(dihydrolipoyl)lysine <=> Enzyme N6-(lipoyl)lysine. Reaction R07618 (lpdA), as in step 6 of reaction sequence 4.
Step 5: From the product of step 3: 3-Methylbutanoyl-CoA <=> 3-Methylcrotonyl-CoA. 3-Methylbutanoyl-CoA + FAD <=> 3-Methylcrotonyl-CoA + FADH2 (R04095, EC 1.3.8.7). Catalysed by acyl-CoA dehydrogenase: MMOR_00850, MMOR_02000, MMOR_03010, MMOR_06820, MMOR_10040, MMOR_10240, acd_2, MMOR_13660, MMOR_16410, MMOR_19900, MMOR_23420, MMOR_23460, MMOR_23550, MMOR_23990, MMOR_29070, acd_4, MMOR_39310, acd_6, MMOR_49270, MMOR_49380, MMOR_56750, MMOR_58940.
Step 6: 3-Methylcrotonyl-CoA <=> 3-Methylglutaconyl-CoA. ATP + 3-Methylcrotonyl-CoA + HCO3- <=> ADP + Orthophosphate + 3-Methylglutaconyl-CoA (R04138, EC 6.4.1.4). Catalysed by 3-methylcrotonyl-CoA carboxylase alpha subunit: MMOR_24690; 3-methylcrotonyl-CoA carboxylase beta subunit: MMOR_24680.
Step 7: 3-Methylglutaconyl-CoA <=> (S)-3-Hydroxy-3-methylglutaryl-CoA. (S)-3-Hydroxy-3-methylglutaryl-CoA <=> 3-Methylglutaconyl-CoA + H2O (R02085, EC 4.2.1.18). Catalysed by methylglutaconyl-CoA hydratase: MMOR_56570.
Step 8: (S)-3-Hydroxy-3-methylglutaryl-CoA <=> Acetoacetate. (S)-3-Hydroxy-3-methylglutaryl-CoA <=> Acetyl-CoA + Acetoacetate (R01360, EC 4.1.3.4). Catalysed by hydroxymethylglutaryl-CoA lyase: hmgL (MMOR_00970), MMOR_49360.

[Reaction sequence 14]
Step 1: Oxaloacetate <=> Phosphoenolpyruvate. GTP + Oxaloacetate <=> GDP + Phosphoenolpyruvate + CO2 (R00431, EC 4.1.1.32). Catalysed by phosphoenolpyruvate carboxykinase (GTP): pckG (MMOR_02180). Alternatively: ITP + Oxaloacetate <=> IDP + Phosphoenolpyruvate + CO2 (R00726, EC 4.1.1.32). Catalysed by phosphoenolpyruvate carboxykinase (GTP): pckG.
Step 2: Phosphoenolpyruvate <=> 2-Phospho-D-glycerate. Reaction R00658 (eno), as in step 9 of reaction sequence 9.
Step 3: 2-Phospho-D-glycerate <=> 3-Phospho-D-glycerate. Reaction R01518 (gpmA), as in step 8 of reaction sequence 9.
Step 4: 3-Phospho-D-glycerate <=> 3-Phospho-D-glyceroyl phosphate. Reaction R01512 (pgk), as in step 2 of reaction sequence 3.
Step 5: 3-Phospho-D-glyceroyl phosphate <=> D-Glyceraldehyde 3-phosphate. Reaction R01061 (gapA), as in step 3 of reaction sequence 3.
Step 6: D-Glyceraldehyde 3-phosphate <=> Glycerone phosphate. Reaction R01015 (tpiA), as in step 4 of reaction sequence 3.

This pathway is Metabolic pathways - Mycolicibacterium moriokaense.
KEGG pathway mmor01100
